AGORA2 Streptococcus agalactiae CJB111: Glycolysis/gluconeogenesis
Organism: Streptococcus agalactiae CJB111
33 reactions and 44 genes.

1. 6-phospho-beta-glucosidase (6PHBG), EC 3.2.1.86
   H2O + Salicin 6-phosphate -> 2-(Hydroxymethyl)phenol + D-Glucose 6-phosphate  (cytosol)
   Genes: WP_000989485.1 or WP_000215675.1 or SAM_RS12910 or SAM_RS09105

2. alpha-D-Glucose 6-phosphate ketol-isomerase (G6PI), EC 5.3.1.9
   D-Glucose 6-phosphate <-> beta-D-glucose 6-phosphate  (cytosol)
   Genes: QOR44_RS02235 or SAM_RS04865

3. beta-D-Glucose 6-phosphate ketol-isomerase (G6PI3), EC 5.3.1.9
   beta-D-glucose 6-phosphate <-> D-Fructose 6-phosphate  (cytosol)
   Genes: SAM_RS04865 or QOR44_RS02235

4. Phosphofructokinase (PFK), EC 2.7.1.11
   ATP + D-Fructose 6-phosphate -> ADP + D-Fructose 1,6-bisphosphate + H+  (cytosol)
   Genes: 342617.4.561_22.peg

5. Fructose-Bisphosphate Aldolase (FBA), EC 4.1.2.13
   D-Fructose 1,6-bisphosphate <-> Dihydroxyacetone phosphate + Glyceraldehyde 3-phosphate  (cytosol)
   Genes: 342617.4.1675_5.peg

6. Triose-Phosphate Isomerase (TPI), EC 5.3.1.1
   Dihydroxyacetone phosphate <-> Glyceraldehyde 3-phosphate  (cytosol)
   Genes: 342617.4.1945_45.peg

7. glyceraldehyde-3-phosphate dehydrogenase (NADP+) irreversible (D_GLY3PRi)
   Glyceraldehyde 3-phosphate + H2O + NADP+ -> 3-Phospho-D-glycerate + 2 H+ + NADPH  (cytosol)
   Genes: SAM_RS11700

8. Phosphoglycerate Kinase (PGK), EC 2.7.2.3
   3-Phospho-D-glycerate + ATP <-> 3-Phospho-D-glyceroyl phosphate + ADP  (cytosol)
   Genes: 342617.4.1825_30.peg

9. Glyceraldehyde-3-Phosphate Dehydrogenase (GAPD), EC 1.2.1.12, 1.2.1.59
   Glyceraldehyde 3-phosphate + NAD+ + phosphate <-> 3-Phospho-D-glyceroyl phosphate + H+ + NADH  (cytosol)

10. D-Glyceraldehyde-3-phosphate:NADP+ oxidoreductase(phosphorylating) (GAPD_NADP), EC 1.2.1.13, 1.2.1.59
   Glyceraldehyde 3-phosphate + NADP+ + phosphate <-> 3-Phospho-D-glyceroyl phosphate + H+ + NADPH  (cytosol)
   Genes: 342617.4.287_12.peg

11. Phosphoglycerate Mutase (PGM), EC 5.4.2.1, 5.4.2.11, 5.4.2.12
   D-Glycerate 2-phosphate <-> 3-Phospho-D-glycerate  (cytosol)
   Genes: 342617.4.1944_33.peg

12. Fructose-Bisphosphatase (FBP), EC 3.1.3.11
   D-Fructose 1,6-bisphosphate + H2O -> D-Fructose 6-phosphate + phosphate  (cytosol)
   Genes: 342617.4.1116_9.peg

13. Glucose-6-Phosphate Isomerase (PGI), EC 5.3.1.9
   D-Glucose 6-phosphate <-> D-Fructose 6-phosphate  (cytosol)
   Genes: 342617.4.1815_27.peg

14. Phosphoglucomutase (PGMT), EC 5.4.2.2, 5.4.2.5, 5.4.2.8
   D-Glucose 1-phosphate <-> D-Glucose 6-phosphate  (cytosol)
   Genes: WP_000222543.1 or WP_001106857.1 or SAM_RS12755

15. Salicin 6 phosphate glucohydrolase (6PHBG2), EC 3.2.1.86
   H2O + Salicin 6-phosphate -> 2-(Hydroxymethyl)phenol + beta-D-glucose 6-phosphate  (cytosol)
   Genes: (SAM_RS09105 or WP_000989485.1 or WP_000215675.1 or SAM_RS12910) or (WP_000215675.1 or WP_000989485.1 or SAM_RS12910 or SAM_RS09105)

16. Arbutin 6-phosphate glucohydrolase (AB6PGH), EC 3.2.1.86
   Arbutin 6-phosphate + H2O -> D-Glucose 6-phosphate + Hydroquinone  (cytosol)
   Genes: SAM_RS12910 or WP_000215675.1 or WP_000989485.1 or SAM_RS09105

17. Arbutin 6-phosphate glucohydrolase (AB6PGH2), EC 3.2.1.86
   Arbutin 6-phosphate + H2O -> beta-D-glucose 6-phosphate + Hydroquinone  (cytosol)
   Genes: (WP_000215675.1 or WP_000989485.1 or SAM_RS12910 or SAM_RS09105) or (WP_000215675.1 or WP_000989485.1 or SAM_RS12910 or SAM_RS09105)

18. alcohol dehydrogenase (ethanol) (ALCD2x), EC 1.1.1.1, 1.1.1.71
   Ethanol + NAD+ <-> Acetaldehyde + H+ + NADH  (cytosol)
   Genes: (QOR44_RS07990 or SAM_RS09505) or (SAM_RS09505 or QOR44_RS07990)

19. Aldehyde Dehydrogenase (Acetaldehyde, NAD) (ALDD2x), EC 1.2.1.3, 1.2.1.5
   Acetaldehyde + H2O + NAD+ -> Acetate + 2 H+ + NADH  (cytosol)
   Genes: WP_000323650.1

20. Acetyl Coenzyme A Synthetase (ACS), EC 6.2.1.1
   Acetate + ATP + CoA -> Acetyl-CoA + AMP + Diphosphate  (cytosol)

21. pyruvate dehydrogenase (dihydrolipoamide) reversible (PDHbr), EC 2.3.1.12
   S-Acetyldihydrolipoamide + CoA <-> Acetyl-CoA + dihydrolipoamide  (cytosol)
   Genes: SAM_RS11970

22. pyruvate dehydrogenase (dihydrolipoamide dehydrogenase) (PDHc), EC 1.8.1.4
   dihydrolipoamide + NAD+ -> H+ + lipoamide + NADH  (cytosol)
   Genes: SAM_RS11975 or SAM_RS05560

23. aldehyde dehydrogenase D glyceraldehyde NAD (ALDD8x)
   D-Glyceraldehyde + H2O + NAD+ -> D-glycerate + 2 H+ + NADH  (cytosol)
   Genes: WP_000323650.1

24. 6-phospho-beta-glucosidase (BGLA1), EC 3.2.1.86
   6-Phospho-beta-D-glucosyl-(1,4)-D-glucose + H2O -> D-Glucose 6-phosphate + D-glucose  (cytosol)
   Genes: (SAM_RS12910 or WP_000989485.1 or WP_000215675.1 or SAM_RS09105) or (SAM_RS09105 or WP_000215675.1 or WP_000989485.1 or SAM_RS12910)

25. aldose 1-epimerase (glucose), reversible (GALM1r), EC 5.1.3.3
   beta D-glucose <-> D-glucose  (cytosol)
   Genes: WP_000119698.1 or SAM_RS03985

26. Hexokinase (D-Glucose:ATP) (HEX1), EC 2.7.1.1, 2.7.1.2
   ATP + D-glucose -> ADP + D-Glucose 6-phosphate + H+  (cytosol)
   Genes: QOR44_RS02610 or SAM_RS08700

27. Enolase (ENO), EC 4.2.1.11
   D-Glycerate 2-phosphate <-> H2O + Phosphoenolpyruvate  (cytosol)
   Genes: 342617.4.666_3.peg

28. Pyruvate Kinase (PYK), EC 2.7.1.40
   ADP + H+ + Phosphoenolpyruvate -> ATP + Pyruvate  (cytosol)
   Genes: 342617.4.560_36.peg

29. L-Lactate Dehydrogenase (LDH_L), EC 1.1.1.27
   L-lactate + NAD+ <-> H+ + NADH + Pyruvate  (cytosol)
   Genes: (SAM_RS05485 or WP_029749462.1 or QOR44_RS04470 or SAM_RS10545) or (SAM_RS10545 or SAM_RS05485 or WP_029749462.1 or QOR44_RS04470)

30. fructose-1-phosphate kinase (FRUK), EC 2.7.1.56
   ATP + D-Fructose 1-phosphate -> ADP + D-Fructose 1,6-bisphosphate + H+  (cytosol)
   Genes: (WP_000640758.1 or SAM_RS09895) and (WP_000604244.1 or SAM_RS05425)

31. glucose-1-phosphate adenylyltransferase (GLGC), EC 2.7.7.27
   ATP + D-Glucose 1-phosphate + H+ -> ADP alpha-D-glucoside(2-) + Diphosphate  (cytosol)
   Genes: (SAM_RS11850 or WP_000787290.1) and SAM_RS11855

32. ATPD-glucose 6-phosphotransferase (HEXb), EC 2.7.1.1
   ATP + beta D-glucose -> ADP + beta-D-glucose 6-phosphate + H+  (cytosol)
   Genes: QOR44_RS02610 or SAM_RS08700

33. Phosphofructokinase (PFK_2), EC 2.7.1.11
   ATP + D-Tagatose 6-phosphate -> ADP + H+ + D-Tagatose 1,6-biphosphate  (cytosol)
   Genes: ((WP_000640758.1 or SAM_RS09895) and (WP_000604244.1 or SAM_RS05425)) or SAM_RS10460 or SAM_RS08215 or WP_000688171.1

Genes: WP_000989485.1, WP_000215675.1, SAM_RS12910, SAM_RS09105, QOR44_RS07990, SAM_RS09505, WP_000323650.1, SAM_RS11700, 342617.4.666_3.peg, 342617.4.1675_5.peg, 342617.4.1116_9.peg, WP_000640758.1, SAM_RS09895, WP_000604244.1, SAM_RS05425, QOR44_RS02235, SAM_RS04865, WP_000119698.1, SAM_RS03985, 342617.4.287_12.peg, SAM_RS11850, WP_000787290.1, SAM_RS11855, QOR44_RS02610, SAM_RS08700, SAM_RS05485, WP_029749462.1, QOR44_RS04470, SAM_RS10545, SAM_RS11970, SAM_RS11975, SAM_RS05560, 342617.4.561_22.peg, SAM_RS10460, SAM_RS08215, WP_000688171.1, 342617.4.1815_27.peg, 342617.4.1825_30.peg, 342617.4.1944_33.peg, WP_000222543.1, WP_001106857.1, SAM_RS12755, 342617.4.560_36.peg, 342617.4.1945_45.peg